Phenylalanine, tyrosine and tryptophan biosynthesis - Actinomyces sp. oral taxon 414
KEGG pathway acq00400
Organism: Actinomyces sp. oral taxon 414 (Prokaryotes > Bacteria > Actinomycetota > Actinomyces)
The steps and any description are KEGG's general ones. This genome's genes are matched to them by orthology.
Class: Metabolism > Amino acid metabolism

[Tryptophan biosynthesis, chorismate => tryptophan (module M00023, complete in this genome)]
1. Chorismate => Anthranilate. Chorismate + Ammonia <=> Anthranilate + Pyruvate + H2O (R00985, EC 4.1.3.27). Catalysed by anthranilate synthase component I: AM609_05160; anthranilate synthase component II: AM609_05155. Alternatively: Chorismate + L-Glutamine <=> Anthranilate + Pyruvate + L-Glutamate (R00986, EC 4.1.3.27). Catalysed by anthranilate synthase component I: AM609_05160; anthranilate synthase component II: AM609_05155.
2. Anthranilate <=> N-(5-Phospho-D-ribosyl)anthranilate. N-(5-Phospho-D-ribosyl)anthranilate + Diphosphate <=> Anthranilate + 5-Phospho-alpha-D-ribose 1-diphosphate (R01073, EC 2.4.2.18). Catalysed by anthranilate phosphoribosyltransferase: AM609_05150.
3. N-(5-Phospho-D-ribosyl)anthranilate <=> 1-(2-Carboxyphenylamino)-1-deoxy-D-ribulose 5-phosphate (R03509, EC 5.3.1.24). Catalysed by phosphoribosyl isomerase A: AM609_04085.
4. 1-(2-Carboxyphenylamino)-1-deoxy-D-ribulose 5-phosphate <=> Indoleglycerol phosphate. 1-(2-Carboxyphenylamino)-1-deoxy-D-ribulose 5-phosphate <=> Indoleglycerol phosphate + CO2 + H2O (R03508, EC 4.1.1.48). Catalysed by indole-3-glycerol phosphate synthase: AM609_05865.
5. Indoleglycerol phosphate <=> L-Tryptophan. L-Serine + Indoleglycerol phosphate <=> L-Tryptophan + D-Glyceraldehyde 3-phosphate + H2O (R02722, EC 4.2.1.20). Catalysed by tryptophan synthase alpha chain: AM609_05140; tryptophan synthase beta chain: AM609_05145; tryptophan synthase beta chain: AM609_10355.

[Shikimate pathway, phosphoenolpyruvate + erythrose-4P => chorismate (module M00022, partly present)]
1. Phosphoenolpyruvate + D-Erythrose 4-phosphate => 2-Dehydro-3-deoxy-D-arabino-heptonate 7-phosphate. Phosphoenolpyruvate + D-Erythrose 4-phosphate + H2O <=> 2-Dehydro-3-deoxy-D-arabino-heptonate 7-phosphate + Orthophosphate (R01826, EC 2.5.1.54). Catalysed by 3-deoxy-7-phosphoheptulonate synthase: AM609_05545.
2. 2-Dehydro-3-deoxy-D-arabino-heptonate 7-phosphate => 3-Dehydroquinate. 2-Dehydro-3-deoxy-D-arabino-heptonate 7-phosphate <=> 3-Dehydroquinate + Orthophosphate (R03083, EC 4.2.3.4). Catalysed by shikimate kinase / 3-dehydroquinate synthase: AM609_06930.
3. 3-Dehydroquinate <=> 3-Dehydroshikimate. 3-Dehydroquinate <=> 3-Dehydroshikimate + H2O (R03084, EC 4.2.1.10). Catalysed by 3-dehydroquinate dehydratase I: AM609_11215.
4. 3-Dehydroshikimate <=> Shikimate. Reaction R02413. No gene is listed for this step.
5. Shikimate => Shikimate 3-phosphate. ATP + Shikimate <=> ADP + Shikimate 3-phosphate (R02412, EC 2.7.1.71). Catalysed by shikimate kinase / 3-dehydroquinate synthase: AM609_06930.
6. Shikimate 3-phosphate <=> 5-O-(1-Carboxyvinyl)-3-phosphoshikimate. Phosphoenolpyruvate + Shikimate 3-phosphate <=> Orthophosphate + 5-O-(1-Carboxyvinyl)-3-phosphoshikimate (R03460, EC 2.5.1.19). Catalysed by 3-phosphoshikimate 1-carboxyvinyltransferase: AM609_09665.
7. 5-O-(1-Carboxyvinyl)-3-phosphoshikimate => Chorismate. 5-O-(1-Carboxyvinyl)-3-phosphoshikimate <=> Chorismate + Orthophosphate (R01714, EC 4.2.3.5). Catalysed by chorismate synthase: AM609_06935.

[Phenylalanine biosynthesis, chorismate => phenylpyruvate => phenylalanine (module M00024, partly present)]
1. Chorismate <=> Prephenate (R01715, EC 5.4.99.5). Catalysed by chorismate mutase: AM609_08545.
2. Prephenate => Phenylpyruvate. Prephenate <=> Phenylpyruvate + H2O + CO2 (R01373, EC 4.2.1.51). Catalysed by prephenate dehydratase: AM609_14940.
3. Phenylpyruvate <=> L-Phenylalanine. L-Phenylalanine + 2-Oxoglutarate <=> Phenylpyruvate + L-Glutamate (R00694, EC 2.6.1.1, 2.6.1.9). Catalysed by aspartate aminotransferase: AM609_01730; histidinol-phosphate aminotransferase: AM609_04060, AM609_13360.

[Tyrosine biosynthesis, chorismate => HPP => tyrosine (module M00025, partly present)]
1. Chorismate <=> Prephenate. Reaction R01715 (AM609_08545), as in step 1 of module M00024.
2. Prephenate <=> 3-(4-Hydroxyphenyl)pyruvate. Prephenate + NAD+ <=> 3-(4-Hydroxyphenyl)pyruvate + CO2 + NADH + H+ (R01728, EC 1.3.1.12). Catalysed by prephenate dehydrogenase: AM609_06080.
3. 3-(4-Hydroxyphenyl)pyruvate <=> L-Tyrosine. L-Tyrosine + 2-Oxoglutarate <=> 3-(4-Hydroxyphenyl)pyruvate + L-Glutamate (R00734, EC 2.6.1.1, 2.6.1.9). Catalysed by aspartate aminotransferase: AM609_01730; histidinol-phosphate aminotransferase: AM609_04060, AM609_13360.

[Further reactions]
- L-Arogenate => L-Phenylalanine. L-Arogenate <=> L-Phenylalanine + H2O + CO2 (R00691, EC 4.2.1.51). Catalysed by prephenate dehydratase: AM609_14940.
- Indoleglycerol phosphate <=> Indole. Indoleglycerol phosphate <=> Indole + D-Glyceraldehyde 3-phosphate (R02340, EC 4.2.1.20). Catalysed by tryptophan synthase alpha chain: AM609_05140; tryptophan synthase beta chain: AM609_05145; tryptophan synthase beta chain: AM609_10355.
- Indole => L-Tryptophan. L-Serine + Indole <=> L-Tryptophan + H2O (R00674, EC 4.2.1.20). Catalysed by tryptophan synthase alpha chain: AM609_05140; tryptophan synthase beta chain: AM609_05145; tryptophan synthase beta chain: AM609_10355.

[Modules complete in this genome]
- Tryptophan biosynthesis, chorismate => tryptophan (M00023)
